Phosphatidylcholine Biosynthesis PC(22:4(7Z,10Z,13Z,16Z)/16:0) (SMP0150385, PW152054)

Organism: Bos taurus
Category: Metabolite Pathway / Metabolic
Propagated by homology from SMP0014885

Description:
Phosphatidylcholines (PC) are a class of phospholipids that incorporate a phosphocholine headgroup into a diacylglycerol backbone. They are the most abundant phospholipid in eukaryotic cell membranes and has both structural and signalling roles. In eukaryotes, there exist two phosphatidylcholine biosynthesis pathways: the Kennedy pathway and the methylation pathway. The Kennedy pathway begins with the direct phosphorylation of free choline into phosphocholine followed by conversion into CDP-choline and subsequently phosphatidylcholine. It is the major synthesis route in animals. The methylation pathway involves the 3 successive methylations of phosphatidylethanolamine to form phosphatidylcholine. The first reaction of the Kennedy pathway involves the cytosol-localized enzyme choline/ethanolamine kinase catalyzing the conversion of choline into phosphocholine. Second, choline-phosphate cytidylyltransferase, localized to the endoplasmic reticulum membrane, catalyzes the conversion of phosphocholine to CDP-choline. Last, choline/ethanolaminephosphotransferase catalyzes phosphatidylcholine biosynthesis from CDP-choline. It requires either magnesium or manganese ions as cofactors. A parallel Kennedy pathway forms phosphatidylethanolamine from ethanolamine - the only difference being a different enzyme, ethanolamine-phosphate cytidylyltransferase, catalyzing the second step. Phosphatidylethanolamine is also synthesized from phosphatidylserine in the mitochondrial membrane by phosphatidylserine decarboxylase. Phosphatidylethanolamine funnels into the methylation pathway in which phosphatidylethanolamine N-methyltransferase (PEMT) then catalyzes three sequential N-methylation steps to convert phosphatidylethanolamine to phosphatidylcholine. PEMT uses S-adenosyl-L-methionine as a methyl donor.

Proteins:
Ethanolamine-phosphate cytidylyltransferase (PCYT2, Q5EA75); Phosphatidylethanolamine N-methyltransferase (PEMT, Q7YRH6); Choline-phosphate cytidylyltransferase; Choline/ethanolamine kinase; Choline/EthanolaminePhosphoTransferase

Genes in the diagram:
CHKA, CHPT1

Metabolites:
Adenosine diphosphate; Adenosine triphosphate; Carbon dioxide; CDP-Choline; CDP-ethanolamine; Choline; Cytidine monophosphate; Cytidine triphosphate; DG(22:4(7Z,10Z,13Z,16Z)/16:0/0:0); Ethanolamine; Hydrogen Ion; O-Phosphoethanolamine; PC(22:4(7Z,10Z,13Z,16Z)/16:0); PE(22:4(7Z,10Z,13Z,16Z)/16:0); PE-NMe(22:4(7Z,10Z,13Z,16Z)/16:0); PE-NMe2(22:4(7Z,10Z,13Z,16Z)/16:0); Phosphorylcholine; PS(22:4(7Z,10Z,13Z,16Z)/16:0); Pyrophosphate; S-Adenosylhomocysteine; S-Adenosylmethionine

Reactions among these elements:
1. Ethanolamine + Adenosine triphosphate => O-Phosphoethanolamine + Adenosine diphosphate + Hydrogen Ion; catalysed by Choline/ethanolamine kinase
2. Cytidine triphosphate + O-Phosphoethanolamine => Pyrophosphate + CDP-ethanolamine; catalysed by Ethanolamine-phosphate cytidylyltransferase (PCYT2)
3. CDP-ethanolamine + DG(22:4(7Z,10Z,13Z,16Z)/16:0/0:0) => Cytidine monophosphate + PE(22:4(7Z,10Z,13Z,16Z)/16:0); catalysed by Choline/ethanolaminephosphotransferase
4. S-Adenosylmethionine + PE(22:4(7Z,10Z,13Z,16Z)/16:0) => S-Adenosylhomocysteine + PE-NMe(22:4(7Z,10Z,13Z,16Z)/16:0); catalysed by Phosphatidylethanolamine N-methyltransferase
5. PE-NMe(22:4(7Z,10Z,13Z,16Z)/16:0) + S-Adenosylmethionine => PE-NMe2(22:4(7Z,10Z,13Z,16Z)/16:0) + S-Adenosylhomocysteine; catalysed by Phosphatidylethanolamine N-methyltransferase
6. S-Adenosylmethionine + PE-NMe2(22:4(7Z,10Z,13Z,16Z)/16:0) => S-Adenosylhomocysteine + PC(22:4(7Z,10Z,13Z,16Z)/16:0); catalysed by Phosphatidylethanolamine N-methyltransferase
7. Choline + Adenosine triphosphate => Phosphorylcholine + Adenosine diphosphate; catalysed by Choline/ethanolamine kinase
8. Phosphorylcholine + Cytidine triphosphate + Hydrogen Ion => CDP-Choline + Pyrophosphate; catalysed by Choline-phosphate cytidylyltransferase (PCYT2)
9. CDP-Choline + DG(22:4(7Z,10Z,13Z,16Z)/16:0/0:0) => Cytidine monophosphate + Hydrogen Ion + PC(22:4(7Z,10Z,13Z,16Z)/16:0); catalysed by Choline/ethanolaminephosphotransferase
10. Phosphorylcholine => CDP-Choline; catalysed by Choline-phosphate cytidylyltransferase A (PCYT2)
11. PS(22:4(7Z,10Z,13Z,16Z)/16:0) => PE(22:4(7Z,10Z,13Z,16Z)/16:0) + Carbon dioxide; catalysed by Phosphatidylserine decarboxylase

References:
PMID 16305752, PMID 19393038, PMID 6859873